One subsystem of SRR9220378.asm1 (Gibbons-Lab/2021_microbiome_course_data), a genome-scale metabolic model of an organism or community that the file does not name: 4 reactions and 1 gene.
The model file names no subsystems; reactions are grouped by the subsystem or pathway that their identifiers have in BiGG, VMH, KEGG or MetaCyc, so a group may be only a fragment of its pathway.

1. 3-oxoadipate enol-lactone hydrolase, EC 3.1.1.24
   5-Oxo-4,5-dihydrofuran-2-acetate + H2O -> 3-Oxoadipate + H+  (cytosol)
   Rhea 10184, 10185; KEGG R02991; MetaNetX MNXR102247

2. 3-oxoadipate CoA-transferase, EC 2.8.3.6
   3-Oxoadipate + Succinyl-CoA -> 3-Oxoadipyl-CoA + Succinate  (cytosol)
   Rhea 12048, 12049; KEGG R02990; MetaNetX MNXR94940

3. Protocatechuate 3 4 dioxygenase, EC 1.13.11.3
   3,4-Dihydroxybenzoate + O2 -> Cis,cis-Butadiene-1,2,4-tricarboxylate + 2 H+  (cytosol)
   Rhea 10084, 10085; KEGG R01631; MetaNetX MNXR102399

4. 3 carboxy cis cis muconate cycloisomerase, EC 5.5.1.2
   Cis,cis-Butadiene-1,2,4-tricarboxylate + H+ -> 4-Carboxymuconolactone  (cytosol)
   Genes: k141_16_446
   Rhea 23656, 23657; KEGG R03307; MetaNetX MNXR101765

Subsystem: Aromatic Compounds Degradation, B Ketoadipate pathway